# Glyoxylate and dicarboxylate metabolism - Jeotgalibaca sp. MA1X17-3
KEGG pathway jem00630
Organism: Jeotgalibaca sp. MA1X17-3 (Prokaryotes > Bacteria > Bacilli > Jeotgalibaca)
Derived from the reference map by orthology, which does not show that the pathway is active here.
Class: Metabolism > Carbohydrate metabolism

[Reactions]
- Glycine => L-Serine. 5,10-Methylenetetrahydrofolate + Glycine + H2O <=> Tetrahydrofolate + L-Serine (R00945, EC 2.1.2.1). Catalysed by glycine hydroxymethyltransferase: LZ578_05460.
- Glycine => Ammonia. Glycine + Tetrahydrofolate + NAD+ <=> 5,10-Methylenetetrahydrofolate + Ammonia + CO2 + NADH + H+ (R01221, EC 1.4.1.27). Catalysed by glycine cleavage system P protein (glycine dehydrogenase) subunit 1: gcvPA (LZ578_05170); glycine cleavage system T protein (aminomethyltransferase): gcvT (LZ578_05160); glycine cleavage system H protein: gcvH (LZ578_05165).
- L-Glutamate => L-Glutamine. ATP + L-Glutamate + Ammonia <=> ADP + Orthophosphate + L-Glutamine (R00253, EC 6.3.1.2). Catalysed by glutamine synthetase: glnA (LZ578_00865).
- D-Glycerate => 2-Phospho-D-glycerate. D-Glycerate + ATP <=> 2-Phospho-D-glycerate + ADP (R08572, EC 2.7.1.165). Catalysed by glycerate 2-kinase: LZ578_07705.
- 4-Hydroxy-2-oxoglutarate <=> Pyruvate + Glyoxylate (R00470, EC 4.1.3.42). Catalysed by 2-dehydro-3-deoxyphosphogluconate aldolase / (4S)-4-hydroxy-2-oxoglutarate aldolase: LZ578_03295.
